AGORA2 Eubacterium limosum KIST612: Tyrosine metabolism
Organism: Eubacterium limosum KIST612
7 reactions and 14 genes.

- 3,4-Dihydroxymandelaldehyde + proton + Nicotinamide adenine dinucleotide - reduced ⇌ 3,4-Dihydroxyphenylethyleneglycol + Nicotinamide adenine dinucleotide in the cytosol. 3, 4-Dihydroxyphenylethyleneglycol:NAD+ Oxidoreductase (EC 1.1.1.1), encoded by g.3647.peg.2570 or g.3647.peg.2954 or g.3647.peg.1670 or g.3647.peg.4077 or g.3647.peg.860.
- L-Arogenate + Nicotinamide adenine dinucleotide ⇌ Carbon dioxide + Nicotinamide adenine dinucleotide - reduced + L-tyrosine in the cytosol. Arogenate dehydrogenase (NAD+) (EC 1.3.1.43), encoded by 903814.3.125_24.peg.
- S-Adenosyl-L-methionine + Nicotinamide adenine dinucleotide phosphate - reduced + L-tyrosine ⇌ 5-Deoxyadenosine + proton + Iminoglycine + L-methionine + Nicotinamide adenine dinucleotide phosphate + p-Cresol in the cytosol. 2-iminoacetate synthase, encoded by 903814.3.803.peg.
- 2-Oxoglutarate + L-tyrosine ⇌ 3-(4-hydroxyphenyl)pyruvate + L-glutamate in the cytosol. Tyrosine Transaminase (EC 2.6.1.1, 2.6.1.5, 2.6.1.57, 2.6.1.9), encoded by 903814.3.1121_21.peg or 903814.3.1571_21_16.peg or 903814.3.1571_21_16.peg or 903814.3.163_21.peg or 903814.3.259_21.peg or 903814.3.336_20.peg.
- Nicotinamide adenine dinucleotide + Prephenate → 3-(4-hydroxyphenyl)pyruvate + Carbon dioxide + Nicotinamide adenine dinucleotide - reduced in the cytosol. prephenate dehydrogenase (EC 1.3.1.12), encoded by 903814.3.125_24.peg.
- Nicotinamide adenine dinucleotide phosphate + Prephenate → 3-(4-hydroxyphenyl)pyruvate + Carbon dioxide + Nicotinamide adenine dinucleotide phosphate - reduced in the cytosol. PrephenateNADP+ oxidoreductase(decarboxylating) (EC 1.3.1.13), encoded by g.3647.peg.961.
- S-Adenosyl-L-methionine + Tyramine → N-methyltyraminium + S-Adenosyl-L-homocysteine + proton in the cytosol. Catechol O-Methyltransferase (EC 2.1.1.6), encoded by g.3647.peg.3179.

Genes: 903814.3.803.peg, g.3647.peg.2570, g.3647.peg.2954, g.3647.peg.1670, g.3647.peg.4077, g.3647.peg.860, 903814.3.125_24.peg, g.3647.peg.961, g.3647.peg.3179, 903814.3.1121_21.peg, 903814.3.1571_21_16.peg, 903814.3.163_21.peg, 903814.3.259_21.peg, 903814.3.336_20.peg